alpha-Linolenic acid metabolism in Pseudomonas aeruginosa (strain PA7)
Subsystem of Path2Models BMID000000141162, a genome-scale metabolic model of Pseudomonas aeruginosa (strain PA7). It holds 11 reactions and 25 genes.
The model assigns no subsystems; reactions are grouped by the KEGG pathway of their KEGG reaction, so a group may be only a fragment of its pathway. Arrows are two-way because the pipeline did not curate directions.

1. R07899, EC 2.3.1.16
   CoA + OPC4-3-ketoacyl-CoA <=> acetyl-CoA(4-) + jasmonoyl-CoA  (intracellular)
   Genes: PSPA7_1673 or PSPA7_2146 or MetaCyc_GHMY_314_MONOMER or MetaCyc_GHMY_2146_MONOMER

2. R07902, EC 3.1.2.20, 3.2.1.-
   H2O + jasmonoyl-CoA <=> H(+) + CoA + (+)-7-iso-jasmonate  (intracellular)
   Genes: MetaCyc_GHMY_1166_MONOMER

3. R07895, EC 2.3.1.16
   CoA + OPC6-3-ketoacyl-CoA <=> acetyl-CoA(4-) + OPC4-CoA  (intracellular)
   Genes: PSPA7_1673 or PSPA7_2146 or MetaCyc_GHMY_314_MONOMER or MetaCyc_GHMY_2146_MONOMER

4. R07891, EC 2.3.1.16
   CoA + OPC8-3-ketoacyl-CoA <=> acetyl-CoA(4-) + OPC6-CoA  (intracellular)
   Genes: PSPA7_1673 or PSPA7_2146 or MetaCyc_GHMY_314_MONOMER or MetaCyc_GHMY_2146_MONOMER

5. R07890, EC 1.1.1.211, 1.1.1.35
   H(+) + NADH(2-) + OPC8-3-ketoacyl-CoA <=> OPC8-3-hydroxyacyl-CoA + NAD(+)  (intracellular)
   Genes: MetaCyc_GHMY_1552_MONOMER or MetaCyc_GHMY_3568_MONOMER or MetaCyc_GHMY_3645_MONOMER or MetaCyc_GHMY_4426_MONOMER or MetaCyc_GHMY_5930_MONOMER or MetaCyc_GHMY_6170_MONOMER

6. R07889, EC 4.2.1.17, 4.2.1.74
   H2O + OPC8-trans-2-enoyl-CoA <=> OPC8-3-hydroxyacyl-CoA  (intracellular)
   Genes: MetaCyc_GHMY_1551_MONOMER or MetaCyc_GHMY_1700_MONOMER or MetaCyc_GHMY_2264_MONOMER or MetaCyc_GHMY_2314_MONOMER or MetaCyc_GHMY_3475_MONOMER or MetaCyc_GHMY_3560_MONOMER or MetaCyc_GHMY_3644_MONOMER or MetaCyc_GHMY_4005_MONOMER or MetaCyc_GHMY_4362_MONOMER or MetaCyc_GHMY_4774_MONOMER or MetaCyc_GHMY_4775_MONOMER or MetaCyc_GHMY_4898_MONOMER or MetaCyc_GHMY_5712_MONOMER

7. R07894, EC 1.1.1.211, 1.1.1.35
   H(+) + NADH(2-) + OPC6-3-ketoacyl-CoA <=> OPC6-3-hydroxyacyl-CoA + NAD(+)  (intracellular)
   Genes: MetaCyc_GHMY_1552_MONOMER or MetaCyc_GHMY_3568_MONOMER or MetaCyc_GHMY_3645_MONOMER or MetaCyc_GHMY_4426_MONOMER or MetaCyc_GHMY_5930_MONOMER or MetaCyc_GHMY_6170_MONOMER

8. R07893, EC 4.2.1.17, 4.2.1.74
   H2O + OPC6-trans-2-enoyl-CoA <=> OPC6-3-hydroxyacyl-CoA  (intracellular)
   Genes: MetaCyc_GHMY_1551_MONOMER or MetaCyc_GHMY_1700_MONOMER or MetaCyc_GHMY_2264_MONOMER or MetaCyc_GHMY_2314_MONOMER or MetaCyc_GHMY_3475_MONOMER or MetaCyc_GHMY_3560_MONOMER or MetaCyc_GHMY_3644_MONOMER or MetaCyc_GHMY_4005_MONOMER or MetaCyc_GHMY_4362_MONOMER or MetaCyc_GHMY_4774_MONOMER or MetaCyc_GHMY_4775_MONOMER or MetaCyc_GHMY_4898_MONOMER or MetaCyc_GHMY_5712_MONOMER

9. R07898, EC 1.1.1.211, 1.1.1.35
   H(+) + NADH(2-) + OPC4-3-ketoacyl-CoA <=> OPC4-3-hydroxyacyl-CoA + NAD(+)  (intracellular)
   Genes: MetaCyc_GHMY_1552_MONOMER or MetaCyc_GHMY_3568_MONOMER or MetaCyc_GHMY_3645_MONOMER or MetaCyc_GHMY_4426_MONOMER or MetaCyc_GHMY_5930_MONOMER or MetaCyc_GHMY_6170_MONOMER

10. R07897, EC 4.2.1.17, 4.2.1.74
   H2O + OPC4-trans-2-enoyl-CoA <=> OPC4-3-hydroxyacyl-CoA  (intracellular)
   Genes: MetaCyc_GHMY_1551_MONOMER or MetaCyc_GHMY_1700_MONOMER or MetaCyc_GHMY_2264_MONOMER or MetaCyc_GHMY_2314_MONOMER or MetaCyc_GHMY_3475_MONOMER or MetaCyc_GHMY_3560_MONOMER or MetaCyc_GHMY_3644_MONOMER or MetaCyc_GHMY_4005_MONOMER or MetaCyc_GHMY_4362_MONOMER or MetaCyc_GHMY_4774_MONOMER or MetaCyc_GHMY_4775_MONOMER or MetaCyc_GHMY_4898_MONOMER or MetaCyc_GHMY_5712_MONOMER

11. R07869, EC 1.13.11.12
   dioxygen + alpha-linolenate <=> (9Z,11E,13S,15Z)-13-hydroperoxyoctadeca-9,11,15-trienoate  (intracellular)
   Genes: MetaCyc_GHMY_4211_MONOMER